Metabolic pathways - Halodesulfurarchaeum formicicum HTSR1 (part 4 of 4)
KEGG pathway halh01100
Organism: Halodesulfurarchaeum formicicum HTSR1 (Prokaryotes > Archaea > Methanobacteriota > Halodesulfurarchaeum)
Genes are placed on KEGG's reference pathway by orthology. The organism may not use every step.

Further reactions
  Enolpyruvoyl-2-diphospho-5'-guanosine <=> Dehydro coenzyme F420-0. Enolpyruvoyl-2-diphospho-5'-guanosine + 7,8-Didemethyl-8-hydroxy-5-deazariboflavin <=> GMP + Dehydro coenzyme F420-0 (R12648, EC 2.7.8.28). Catalysed by LPPG:FO 2-phospho-L-lactate transferase: HTSR_0535.
  Glyoxylate <=> Glycolate. Glycolate + NAD+ <=> Glyoxylate + NADH + H+ (R00717, EC 1.1.1.26). Catalysed by glyoxylate reductase: HTSR_1168.
  2-Oxoglutarate <=> Succinyl-CoA. 2-Oxoglutarate + CoA + NAD+ <=> Succinyl-CoA + CO2 + NADH + H+ (R08549, EC 1.2.1.105). Catalysed by dihydrolipoyl dehydrogenase: HTSR_0182.
  D-Glutamate <=> D-Glutamine. D-Glutamine + H2O <=> D-Glutamate + Ammonia (R01579, EC 3.5.1.2). Catalysed by phosphoribosylformylglycinamidine synthase subunit PurQ / glutaminase: purQ.
  5'-Methylthioadenosine <=> 5'-S-Methyl-5'-thioinosine. 5'-Methylthioadenosine + H2O <=> 5'-S-Methyl-5'-thioinosine + Ammonia (R09660, EC 3.5.4.31). Catalysed by 5-methylthioadenosine/S-adenosylhomocysteine deaminase: HTSR_0161.
  2-Hydroxy-6-oxoocta-2,4,7-trienoate <=> 3-Vinylcatechol. 3-Vinylcatechol + Oxygen <=> 2-Hydroxy-6-oxoocta-2,4,7-trienoate (R05404, EC 1.13.11.2). Catalysed by catechol 2,3-dioxygenase: HTSR_0290.
  (S)-Methylmalonate semialdehyde <=> Methylmalonate. (S)-Methylmalonate semialdehyde + NAD+ + H2O <=> Methylmalonate + NADH + H+ (R03869, EC 1.2.1.3). Catalysed by aldehyde dehydrogenase (NAD+): HTSR_0222.
  2-Phenylacetamide <=> Phenylacetic acid. 2-Phenylacetamide + H2O <=> Phenylacetic acid + Ammonia (R02540, EC 3.5.1.4). Catalysed by amidase: HTSR_0209.
  L-Phenylalanine <=> 2-Phenylacetamide. L-Phenylalanine + Oxygen <=> 2-Phenylacetamide + CO2 (R00698, EC 1.11.1.21). Catalysed by catalase-peroxidase: katG (HTSR_1111).
  4-Coumaryl alcohol <=> p-Hydroxyphenyl lignin (R04007, EC 1.11.1.21). Catalysed by catalase-peroxidase: katG.
  Coniferyl alcohol <=> Guaiacyl lignin (R02596, EC 1.11.1.21). Catalysed by catalase-peroxidase: katG.
  Sinapyl alcohol <=> Syringyl lignin (R03919, EC 1.11.1.21). Catalysed by catalase-peroxidase: katG.
  Itaconate <=> Itaconyl-CoA. ATP + Itaconate + CoA <=> ADP + Orthophosphate + Itaconyl-CoA (R02404, EC 6.2.1.5). Catalysed by succinyl-CoA synthetase alpha subunit: sucD; succinyl-CoA synthetase beta subunit: sucC.
  6-Deoxy-5-ketofructose 1-phosphate <=> 2-Amino-3,7-dideoxy-D-threo-hept-6-ulosonic acid. L-Aspartate 4-semialdehyde + 6-Deoxy-5-ketofructose 1-phosphate <=> 2-Amino-3,7-dideoxy-D-threo-hept-6-ulosonic acid + Hydroxypyruvaldehyde phosphate (R08568, EC 2.2.1.10). Catalysed by fructose-bisphosphate aldolase / 2-amino-3,7-dideoxy-D-threo-hept-6-ulosonate synthase: fba2.
  2-Amino-3,7-dideoxy-D-threo-hept-6-ulosonic acid <=> 3-Dehydroquinate. 2-Amino-3,7-dideoxy-D-threo-hept-6-ulosonic acid + H2O + NAD+ <=> 3-Dehydroquinate + Ammonia + NADH + H+ (R08569, EC 1.4.1.24). Catalysed by 3-dehydroquinate synthase II: aroB (HTSR_1438).
  GDP <=> GTP. GTP + Pyruvate <=> GDP + Phosphoenolpyruvate (R00430, EC 2.7.1.40). Catalysed by pyruvate kinase: pykF.
  GTP <=> 3',5'-Cyclic GMP. GTP <=> 3',5'-Cyclic GMP + Diphosphate (R00434, EC 4.6.1.1). Catalysed by adenylate cyclase, class 2: cyaB (HTSR_0606).
  3',5'-Cyclic GMP <=> GMP. 3',5'-Cyclic GMP + H2O <=> GMP (R01234, EC 3.1.4.17). Catalysed by 3',5'-cyclic-nucleotide phosphodiesterase: HTSR_1645.
  Xanthosine 5'-phosphate <=> Xanthosine. Xanthosine 5'-phosphate + H2O <=> Xanthosine + Orthophosphate (R02719, EC 3.1.3.5). Catalysed by 5'/3'-nucleotidase: surE2.
  dGTP <=> dGMP. dGTP + H2O <=> dGMP + Diphosphate (R01855, EC 3.6.1.-). Catalysed by XTP/dITP diphosphohydrolase: HTSR_1922.
  Deoxyguanosine <=> dGMP. dGMP + H2O <=> Deoxyguanosine + Orthophosphate (R01968, EC 3.1.3.5). Catalysed by 5'/3'-nucleotidase: surE2.
  GTP <=> 2-Amino-5-formylamino-6-(5-phospho-D-ribosylamino)pyrimidin-4(3H)-one. GTP + 3 H2O <=> 2-Amino-5-formylamino-6-(5-phospho-D-ribosylamino)pyrimidin-4(3H)-one + 2 Orthophosphate (R07306, EC 3.5.4.29). Catalysed by GTP cyclohydrolase IIa: HTSR_0917.
  GTP <=> 7,8-Dihydroneopterin 2',3'-cyclic phosphate. GTP + H2O <=> 7,8-Dihydroneopterin 2',3'-cyclic phosphate + Formate + Diphosphate (R10348, EC 3.5.4.39). Catalysed by GTP cyclohydrolase IV: HTSR_1822.
  Dihydrofolate <=> Folate. Dihydrofolate + NAD+ <=> Folate + NADH + H+ (R02235, EC 1.5.1.3). Catalysed by dihydrofolate reductase: HTSR_0031.
  Folate <=> Tetrahydrofolate. Tetrahydrofolate + 2 NAD+ <=> Folate + 2 NADH + 2 H+ (R00937, EC 1.5.1.3). Catalysed by dihydrofolate reductase: HTSR_0031.
  Tetrahydrofolate <=> 5,10-Methenyltetrahydrofolate. 5'-Phosphoribosylglycinamide + 5,10-Methenyltetrahydrofolate + H2O <=> 5'-Phosphoribosyl-N-formylglycinamide + Tetrahydrofolate (R04326, EC 2.1.2.2). Catalysed by phosphoribosylglycinamide/phosphoribosylaminoimidazolecarboxamide formyltransferase: purH.
  Folate <=> Tetrahydrofolate. Tetrahydrofolate + 2 NADP+ <=> Folate + 2 NADPH + 2 H+ (R00940, EC 1.5.1.3). Catalysed by dihydrofolate reductase: HTSR_0031.
  Dihydrofolate <=> Folate. Dihydrofolate + NADP+ <=> Folate + NADPH + H+ (R02236, EC 1.5.1.3). Catalysed by dihydrofolate reductase: HTSR_0031.
  L-Methionine <=> Methanethiol. O-Acetyl-L-homoserine + Methanethiol <=> L-Methionine + Acetate (R00651, EC 2.5.1.49). Catalysed by O-acetylhomoserine (thiol)-lyase: metY (HTSR_1687).
  Hydrogen sulfide <=> Thiosulfate. Thiosulfate + Menaquinol <=> Sulfite + Hydrogen sulfide + Menaquinone (R10149, EC 1.8.5.5). Catalysed by thiosulfate reductase / polysulfide reductase chain A: HTSR_1661.
  Thiosulfate <=> Sulfite. Thiosulfate + Cyanide ion <=> Sulfite + Thiocyanate (R01931, EC 2.8.1.1). Catalysed by thiosulfate/3-mercaptopyruvate sulfurtransferase: sseA.
  Adenylyl sulfate <=> P1,P4-Bis(5'-adenosyl)tetraphosphate. Adenylyl sulfate + ATP <=> Sulfate + P1,P4-Bis(5'-adenosyl)tetraphosphate (R01618, EC 2.7.7.53). Catalysed by ATP adenylyltransferase: HTSR_1858.
  AMP <=> Adenine. AMP + Diphosphate <=> Adenine + 5-Phospho-alpha-D-ribose 1-diphosphate (R00190, EC 2.4.2.7). Catalysed by adenine phosphoribosyltransferase: HTSR_0281, apt (HTSR_1023).
  P1,P4-Bis(5'-adenosyl)tetraphosphate <=> ADP. ADP + ATP <=> Orthophosphate + P1,P4-Bis(5'-adenosyl)tetraphosphate (R00126, EC 2.7.7.53). Catalysed by ATP adenylyltransferase: HTSR_1858.
  ATP <=> 3',5'-Cyclic AMP. ATP <=> 3',5'-Cyclic AMP + Diphosphate (R00089, EC 4.6.1.1). Catalysed by adenylate cyclase, class 2: cyaB.
  3',5'-Cyclic AMP <=> AMP. 3',5'-Cyclic AMP + H2O <=> AMP (R00191, EC 3.1.4.17). Catalysed by 3',5'-cyclic-nucleotide phosphodiesterase: HTSR_1645.
  dATP <=> dADP. dATP + Pyruvate <=> dADP + Phosphoenolpyruvate (R01138, EC 2.7.1.40). Catalysed by pyruvate kinase: pykF.
  dADP <=> dAMP. ATP + dAMP <=> ADP + dADP (R01547, EC 2.7.4.3). Catalysed by adenylate kinase: HTSR_0459; adenylate kinase: adk.
  dAMP <=> Deoxyadenosine. dAMP + H2O <=> Deoxyadenosine + Orthophosphate (R02088, EC 3.1.3.5). Catalysed by 5'/3'-nucleotidase: surE2.
  Sulfite <=> Sulfate. Sulfite + Quinone + H2O <=> Sulfate + Hydroquinone (R11487, EC 1.8.5.6). Catalysed by sulfite dehydrogenase (quinone) subunit SoeA: HTSR_0627; sulfite dehydrogenase (quinone) subunit SoeB: HTSR_1346.
  Dimethyl sulfide <=> Dimethyl sulfoxide. Dimethyl sulfide + Menaquinone + H2O <=> Dimethyl sulfoxide + Menaquinol (R09501, EC 1.8.5.3). Catalysed by dimethyl sulfoxide reductase iron-sulfur subunit: HTSR_0516; dimethyl sulfoxide reductase membrane subunit: HTSR_0425, HTSR_0515; anaerobic dimethyl sulfoxide reductase subunit A: HTSR_0423, HTSR_0517.
  Cob(I)yrinate a,c diamide <=> Adenosyl cobyrinate a,c diamide. Cob(I)yrinate a,c diamide + ATP <=> Adenosyl cobyrinate a,c diamide + Triphosphate (R05220, EC 2.5.1.17). Catalysed by cob(I)alamin adenosyltransferase: HTSR_0510; cob(I)alamin adenosyltransferase: cobO.
  1-(5'-Phosphoribosyl)-5-amino-4-imidazolecarboxamide <=> 5-Amino-4-imidazolecarboxyamide. 1-(5'-Phosphoribosyl)-5-amino-4-imidazolecarboxamide + Diphosphate <=> 5-Amino-4-imidazolecarboxyamide + 5-Phospho-alpha-D-ribose 1-diphosphate (R04378, EC 2.4.2.7). Catalysed by adenine phosphoribosyltransferase: HTSR_0281, apt.
  2-Oxobutanoate <=> Propanoyl-CoA. 2 Oxidized ferredoxin + 2-Oxobutanoate + CoA <=> 2 Reduced ferredoxin + Propanoyl-CoA + CO2 + 2 H+ (R01199, EC 1.2.7.1). Catalysed by pyruvate ferredoxin oxidoreductase alpha subunit: HTSR_0781; pyruvate ferredoxin oxidoreductase beta subunit: korB.
  D-Fructose 1-phosphate <=> Glycerone phosphate. D-Fructose 1-phosphate <=> Glycerone phosphate + D-Glyceraldehyde (R02568, EC 4.1.2.13). Catalysed by fructose-bisphosphate aldolase, class I: fba; fructose-bisphosphate aldolase / 2-amino-3,7-dideoxy-D-threo-hept-6-ulosonate synthase: fba2.
  CMP <=> Cytidine. CMP + H2O <=> Cytidine + Orthophosphate (R00511, EC 3.1.3.5). Catalysed by 5'/3'-nucleotidase: surE2.
  Cytidine <=> Uridine. Cytidine + H2O <=> Uridine + Ammonia (R01878, EC 3.5.4.5). Catalysed by cytidine deaminase: HTSR_0786.
  CMP <=> Cytidine. ATP + Cytidine <=> ADP + CMP (R00513, EC 2.7.1.48). Catalysed by uridine kinase: HTSR_0717.
  CMP <=> Cytidine. UTP + Cytidine <=> UDP + CMP (R00516). Catalysed by uridine kinase: HTSR_0717.
  CMP <=> Cytidine. GTP + Cytidine <=> GDP + CMP (R00517, EC 2.7.1.48). Catalysed by uridine kinase: HTSR_0717.
  CMP <=> Cytidine. dATP + Cytidine <=> dADP + CMP (R01548). Catalysed by uridine kinase: HTSR_0717.
  CMP <=> Cytidine. dGTP + Cytidine <=> dGDP + CMP (R02091). Catalysed by uridine kinase: HTSR_0717.
  CMP <=> Cytidine. dCTP + Cytidine <=> dCDP + CMP (R02371). Catalysed by uridine kinase: HTSR_0717.
  CMP <=> Cytidine. dUTP + Cytidine <=> dUDP + CMP (R02372). Catalysed by uridine kinase: HTSR_0717.
  CDP <=> CMP. ATP + CMP <=> ADP + CDP (R00512, EC 2.7.4.25). Catalysed by CMP/dCMP kinase: HTSR_0457.
  dCTP <=> dUTP. dCTP + H2O <=> dUTP + Ammonia (R02325, EC 3.5.4.13). Catalysed by dCTP deaminase: dcd (HTSR_1480).
  dUDP <=> dUMP. ATP + dUMP <=> ADP + dUDP (R02098, EC 2.7.4.9). Catalysed by dTMP kinase: tmk.
  L-Serine <=> 5,10-Methylenetetrahydromethanopterin. L-Serine + 5,6,7,8-Tetrahydromethanopterin <=> 5,10-Methylenetetrahydromethanopterin + Glycine + H2O (R09099, EC 2.1.2.1). Catalysed by glycine hydroxymethyltransferase: glyA.
  Chitin <=> N-Acetyl-D-glucosamine. Chitin + H2O <=> N-Acetyl-D-glucosamine + Chitin (R01206, EC 3.2.1.14). Catalysed by chitinase: HTSR_0904.
  Chitin <=> Chitobiose. Chitin + H2O <=> Chitobiose + Chitin (R02334, EC 3.2.1.14). Catalysed by chitinase: HTSR_0904.
  Uroporphyrinogen I <=> Coproporphyrinogen I. Uroporphyrinogen I <=> Coproporphyrinogen I + 4 CO2 (R04972, EC 4.1.1.37). Catalysed by uroporphyrinogen decarboxylase: hemE.
  Protoporphyrin <=> Magnesium protoporphyrin. ATP + Protoporphyrin + Magnesium cation + H2O <=> ADP + Orthophosphate + Magnesium protoporphyrin + 2 H+ (R03877, EC 6.6.1.1). Catalysed by magnesium chelatase subunit D: chlI (HTSR_1847).
  Hydroxyproline <=> L-1-Pyrroline-3-hydroxy-5-carboxylate. Hydroxyproline + NAD+ <=> L-1-Pyrroline-3-hydroxy-5-carboxylate + NADH + H+ (R03291, EC 1.5.1.2). Catalysed by pyrroline-5-carboxylate reductase: proC.
  Hydroxyproline <=> L-1-Pyrroline-3-hydroxy-5-carboxylate. Hydroxyproline + NADP+ <=> L-1-Pyrroline-3-hydroxy-5-carboxylate + NADPH + H+ (R03293, EC 1.5.1.2). Catalysed by pyrroline-5-carboxylate reductase: proC.
  alpha-D-Ribose 1-phosphate <=> D-Ribose 5-phosphate (R01057, EC 5.4.2.2, 5.4.2.7). Catalysed by phosphomannomutase / phosphoglucomutase: pmu; phosphopentomutase: pmm (HTSR_0797).
  UMP <=> Uridine. UMP + H2O <=> Uridine + Orthophosphate (R00963, EC 3.1.3.5). Catalysed by 5'/3'-nucleotidase: surE2.
  UMP <=> Uracil. UMP + Diphosphate <=> Uracil + 5-Phospho-alpha-D-ribose 1-diphosphate (R00966, EC 2.4.2.9). Catalysed by uracil phosphoribosyltransferase: HTSR_0075.
  UMP <=> Uridine. UTP + Uridine <=> UDP + UMP (R00967). Catalysed by uridine kinase: HTSR_0717.
  UMP <=> Uridine. GTP + Uridine <=> GDP + UMP (R00968, EC 2.7.1.48). Catalysed by uridine kinase: HTSR_0717.
  UMP <=> Uridine. ITP + Uridine <=> IDP + UMP (R00970). Catalysed by uridine kinase: HTSR_0717.
  UMP <=> Uridine. dGTP + Uridine <=> dGDP + UMP (R01880). Catalysed by uridine kinase: HTSR_0717.
  UMP <=> Uridine. dTTP + Uridine <=> dTDP + UMP (R02097). Catalysed by uridine kinase: HTSR_0717.
  UMP <=> Uridine. dCTP + Uridine <=> dCDP + UMP (R02327). Catalysed by uridine kinase: HTSR_0717.
  UMP <=> Uridine. dUTP + Uridine <=> dUDP + UMP (R02332). Catalysed by uridine kinase: HTSR_0717.
  Riboflavin <=> FMN. CTP + Riboflavin <=> CDP + FMN (R08574, EC 2.7.1.161). Catalysed by riboflavin kinase, archaea type: HTSR_1794.
  Thiamin diphosphate <=> Thiamin triphosphate. Thiamin diphosphate + ADP <=> Thiamin triphosphate + AMP (R11319, EC 2.7.4.3). Catalysed by adenylate kinase: HTSR_0459.
  Links Ubiquinol and Ubiquinone. 2 Ubiquinol + Oxygen + 4 H+ <=> 2 Ubiquinone + 2 H2O + 4 H+ (R11325, EC 7.1.1.7). Catalysed by cytochrome bd ubiquinol oxidase subunit I: HTSR_0807; cytochrome bd ubiquinol oxidase subunit II: HTSR_0808.
  D-Glucuronolactone <=> D-Glucarate. D-Glucuronolactone + NAD+ + 2 H2O <=> D-Glucarate + NADH + H+ (R02957, EC 1.2.1.3). Catalysed by aldehyde dehydrogenase (NAD+): HTSR_0222.
  5-Dehydro-4-deoxy-D-glucarate <=> 2-Hydroxy-3-oxopropanoate. 5-Dehydro-4-deoxy-D-glucarate <=> Pyruvate + 2-Hydroxy-3-oxopropanoate (R02754, EC 4.1.2.20). Catalysed by 2-dehydro-3-deoxyglucarate aldolase: hpcH.
  Adenosyl cobyrinate hexaamide <=> Adenosyl cobinamide. Adenosyl cobyrinate hexaamide + (R)-1-Aminopropan-2-ol <=> Adenosyl cobinamide + H2O (R05226, EC 3.5.1.90). Catalysed by adenosylcobinamide hydrolase: cbiZ (HTSR_1763).
  Indole-3-acetaldehyde <=> Indole-3-acetate. Indole-3-acetaldehyde + NAD+ + H2O <=> Indole-3-acetate + NADH + H+ (R02678, EC 1.2.1.3). Catalysed by aldehyde dehydrogenase (NAD+): HTSR_0222.
  (Indol-3-yl)acetamide <=> Indole-3-acetate. (Indol-3-yl)acetamide + H2O <=> Indole-3-acetate + Ammonia (R03096, EC 3.5.1.4). Catalysed by amidase: HTSR_0209.
  3-Hydroxyanthranilate <=> Cinnavalininate. 2 3-Hydroxyanthranilate + 4 Oxygen <=> Cinnavalininate + 2 Superoxide + 2 Hydrogen peroxide + 2 H+ (R02670, EC 1.11.1.21). Catalysed by catalase-peroxidase: katG.
  Nicotinate D-ribonucleotide <=> Nicotinate. Nicotinate D-ribonucleotide + Diphosphate + ADP + Orthophosphate <=> Nicotinate + 5-Phospho-alpha-D-ribose 1-diphosphate + ATP + H2O + H+ (R01724, EC 6.3.4.21). Catalysed by nicotinate phosphoribosyltransferase: pncB (HTSR_1636).
  Nicotinate D-ribonucleotide <=> Nicotinate D-ribonucleoside. Nicotinate D-ribonucleotide + H2O <=> Nicotinate D-ribonucleoside + Orthophosphate (R03346, EC 3.1.3.5). Catalysed by 5'/3'-nucleotidase: surE2.
  NAD+ <=> NADP+. ATP + NAD+ <=> ADP + NADP+ (R00104, EC 2.7.1.23). Catalysed by NAD+ kinase: nadF (HTSR_1037), nadF2 (HTSR_1821).
  dGDP <=> dGTP. dGTP + Pyruvate <=> dGDP + Phosphoenolpyruvate (R01858, EC 2.7.1.40). Catalysed by pyruvate kinase: pykF.
  dCDP <=> dCMP. ATP + dCMP <=> ADP + dCDP (R01665, EC 2.7.4.25). Catalysed by CMP/dCMP kinase: HTSR_0457.
  L-Alanine <=> Pyruvate. L-Alanine + NAD+ + H2O <=> Pyruvate + Ammonia + NADH + H+ (R00396, EC 1.4.1.1). Catalysed by alanine dehydrogenase: HTSR_0178.
  2,3-Dihydroxytoluene <=> 2-Hydroxy-6-keto-2,4-heptadienoate. 2,3-Dihydroxytoluene + Oxygen <=> 2-Hydroxy-6-keto-2,4-heptadienoate (R04089, EC 1.13.11.2). Catalysed by catechol 2,3-dioxygenase: HTSR_0290.
  Formate <=> CO2. Formate + NAD+ <=> H+ + CO2 + NADH (R00519, EC 1.17.1.9). Catalysed by formate dehydrogenase major subunit: HTSR_1576; formate dehydrogenase iron-sulfur subunit: HTSR_1575.
  Formate <=> CO2. Formate + Coenzyme F420 <=> CO2 + Reduced coenzyme F420 (R10797, EC 1.17.98.3). Catalysed by formate dehydrogenase (coenzyme F420) alpha subunit: fdhA, fdhA2.
  Links Coenzyme M + 5-Methyl-H4SPT and 2-(Methylthio)ethanesulfonate + Tetrahydrosarcinapterin. 5-Methyl-H4SPT + Coenzyme M + 2 Sodium cation(side 1) <=> Tetrahydrosarcinapterin + 2-(Methylthio)ethanesulfonate + 2 Sodium cation(side 2) (R12291, EC 7.2.1.4). Catalysed by tetrahydromethanopterin S-methyltransferase subunit H: mtrH.
  4-Guanidinobutanamide <=> 4-Guanidinobutanoate. 4-Guanidinobutanamide + H2O <=> 4-Guanidinobutanoate + Ammonia (R03180, EC 3.5.1.4). Catalysed by amidase: HTSR_0209.
  Indole <=> L-Tryptophan. L-Tryptophan + H2O <=> Indole + Pyruvate + Ammonia (R00673, EC 4.1.99.1). Catalysed by tryptophanase: HTSR_0012.
  Indole <=> L-Tryptophan. L-Serine + Indole <=> L-Tryptophan + H2O (R00674, EC 4.2.1.20). Catalysed by tryptophan synthase alpha chain: trpA; tryptophan synthase beta chain: HTSR_0028, trpB.
  O-Phospho-L-serine <=> L-Cysteine. O-Phospho-L-serine + Hydrogen sulfide <=> L-Cysteine + Orthophosphate (R07274, EC 2.5.1.47). Catalysed by cysteine synthase: cysK, cysK2.
  Thymidine <=> dTMP. ATP + Thymidine <=> ADP + dTMP (R01567, EC 2.7.1.21). Catalysed by thymidine kinase: HTSR_0678.
  Thymidine <=> dTMP. dTMP + H2O <=> Thymidine + Orthophosphate (R01569, EC 3.1.3.5). Catalysed by 5'/3'-nucleotidase: surE2.
  HCO3- <=> CO2. HCO3- + H+ <=> CO2 + H2O (R10092, EC 4.2.1.1). Catalysed by carbonic anhydrase: HTSR_0257.
  S-Adenosyl-L-homocysteine <=> S-Inosyl-L-homocysteine. S-Adenosyl-L-homocysteine + H2O <=> S-Inosyl-L-homocysteine + Ammonia (R00193, EC 3.5.4.28). Catalysed by 5-methylthioadenosine/S-adenosylhomocysteine deaminase: HTSR_0161.
  4a-Hydroxytetrahydrobiopterin <=> Dihydrobiopterin. 4a-Hydroxytetrahydrobiopterin <=> Dihydrobiopterin + H2O (R04734, EC 4.2.1.96). Catalysed by 4a-hydroxytetrahydrobiopterin dehydratase: phhB (HTSR_0409).
  Tetrahydrobiopterin <=> 7,8-Dihydrobiopterin. Tetrahydrobiopterin + NADP+ <=> 7,8-Dihydrobiopterin + NADPH + H+ (R11765, EC 1.5.1.3). Catalysed by dihydrofolate reductase: HTSR_0031.
  Reduced FMN <=> Prenylated FMNH2. Dimethylallyl phosphate + Reduced FMN <=> Prenylated FMNH2 + Orthophosphate (R11225, EC 2.5.1.129). Catalysed by flavin prenyltransferase: ubiX.
  Molybdoenzyme molybdenum cofactor <=> Guanylyl molybdenum cofactor. Molybdoenzyme molybdenum cofactor + GTP <=> Guanylyl molybdenum cofactor + Diphosphate (R11581, EC 2.7.7.77). Catalysed by molybdenum cofactor guanylyltransferase: HTSR_1664.
  Propanoate <=> Propanoyl-CoA. ATP + Propanoate + CoA <=> ADP + Orthophosphate + Propanoyl-CoA (R00920, EC 6.2.1.13). Catalysed by acetate---CoA ligase (ADP-forming): HTSR_0956.
  Propanoate <=> Propanoyl-CoA. ATP + Propanoate + CoA <=> AMP + Diphosphate + Propanoyl-CoA (R00925, EC 6.2.1.1). Catalysed by acetyl-CoA synthetase: acs1.
  4-Aminobutyraldehyde <=> 4-Aminobutanoate. 4-Aminobutyraldehyde + NADP+ + H2O <=> 4-Aminobutanoate + NADPH + H+ (R01986, EC 1.2.1.3). Catalysed by aldehyde dehydrogenase (NAD+): HTSR_0222.
  4-Aminobutyraldehyde <=> 4-Aminobutanoate. 4-Aminobutyraldehyde + NAD+ + H2O <=> 4-Aminobutanoate + NADH + H+ (R02549, EC 1.2.1.3). Catalysed by aldehyde dehydrogenase (NAD+): HTSR_0222.
  Creatinine <=> Creatine. Creatinine + H2O <=> Creatine (R01884, EC 3.5.2.10). Catalysed by creatinine amidohydrolase: HTSR_0235, HTSR_1770.
  sn-Glycerol 3-phosphate <=> Glycerone phosphate. sn-Glycerol 3-phosphate + FAD <=> Glycerone phosphate + FADH2 (R00848, EC 1.1.5.3). Catalysed by glycerol-3-phosphate dehydrogenase: glpA (HTSR_0841); glycerol-3-phosphate dehydrogenase subunit C: glpC (HTSR_0842).
  1,2-Diacyl-3-alpha-D-glucosyl-sn-glycerol <=> alpha-Kojibiosyldiacylglycerol. UDP-glucose + 1,2-Diacyl-3-alpha-D-glucosyl-sn-glycerol <=> UDP + alpha-Kojibiosyldiacylglycerol (R05164, EC 2.4.1.208). Catalysed by 1,2-diacylglycerol-3-alpha-glucose alpha-1,2-glucosyltransferase: HTSR_1194.
  4-Deoxy-L-threo-hex-4-enopyranuronate <=> 5-Dehydro-4-deoxy-D-glucuronate (R13196, EC 4.2.99.25). Catalysed by unsaturated pyranuronate lyase: HTSR_1854.
  CDP-diacylglycerol <=> Phosphatidylglycerophosphate. CDP-diacylglycerol + sn-Glycerol 3-phosphate <=> CMP + Phosphatidylglycerophosphate (R01801, EC 2.7.8.5). Catalysed by CDP-diacylglycerol---glycerol-3-phosphate 3-phosphatidyltransferase: HTSR_0833.
  Cardiolipin <=> Phosphatidylglycerol. 2 Phosphatidylglycerol <=> Cardiolipin + Glycerol (R07390, EC 2.7.8.-). Catalysed by cardiolipin synthase A/B: HTSR_1239.
  D-Glucose 6-phosphate <=> D-Fructose 6-phosphate (R00771, EC 5.3.1.9). Catalysed by glucose-6-phosphate isomerase: HTSR_0138.
  L-Asparagine <=> L-Aspartate. L-Asparagine + H2O <=> L-Aspartate + Ammonia (R00485, EC 3.5.1.1). Catalysed by L-asparaginase / beta-aspartyl-peptidase: HTSR_1856.
  Formamide <=> Ammonia. Formamide + H2O <=> Formate + Ammonia (R00524, EC 3.5.1.49). Catalysed by formamidase: HTSR_0636.
  ITP <=> IMP. ITP + H2O <=> IMP + Diphosphate (R00720, EC 3.6.1.66). Catalysed by XTP/dITP diphosphohydrolase: HTSR_1922.
  ITP <=> IDP. ATP + IDP <=> ADP + ITP (R00722, EC 2.7.4.6). Catalysed by nucleoside-diphosphate kinase: HTSR_0756.
  ADP-ribose <=> D-Ribose 5-phosphate. ADP-ribose + H2O <=> AMP + D-Ribose 5-phosphate (R01054, EC 3.6.1.13, 3.6.1.-). Catalysed by ADP-ribose diphosphatase: HTSR_1581, nudF (HTSR_1953).
  O-Acetyl-L-homoserine <=> L-Homocysteine. O-Acetyl-L-homoserine + Hydrogen sulfide <=> L-Homocysteine + Acetate (R01287, EC 2.5.1.49). Catalysed by O-acetylhomoserine (thiol)-lyase: metY.
  Cob(I)alamin <=> Cobamide coenzyme. ATP + Cob(I)alamin <=> Triphosphate + Cobamide coenzyme (R01492, EC 2.5.1.17). Catalysed by cob(I)alamin adenosyltransferase: HTSR_0510; cob(I)alamin adenosyltransferase: cobO.
  Deoxycytidine <=> dCMP. dCMP + H2O <=> Deoxycytidine + Orthophosphate (R01664, EC 3.1.3.5). Catalysed by 5'/3'-nucleotidase: surE2.
  (R)-S-Lactoylglutathione <=> (R)-Lactate. (R)-S-Lactoylglutathione + H2O <=> Glutathione + (R)-Lactate (R01736, EC 3.1.2.6). Catalysed by hydroxyacylglutathione hydrolase: gloB (HTSR_1898).
  O-Acetyl-L-homoserine <=> L-Homoserine. Acetyl-CoA + L-Homoserine <=> CoA + O-Acetyl-L-homoserine (R01776, EC 2.3.1.31). Catalysed by homoserine O-acetyltransferase/O-succinyltransferase: metX.
  O-Acetyl-L-homoserine <=> L-Homocysteine. O-Acetyl-L-homoserine + Thiosulfate + Thioredoxin + H+ <=> L-Homocysteine + Sulfite + Thioredoxin disulfide + Acetate (R02026). Catalysed by O-acetylhomoserine (thiol)-lyase: metY.
  Imidazole-4-acetaldehyde <=> Imidazole-4-acetate. Imidazole-4-acetaldehyde + NAD+ + H2O <=> Imidazole-4-acetate + NADH + H+ (R04065, EC 1.2.1.3). Catalysed by aldehyde dehydrogenase (NAD+): HTSR_0222.
  Nicotinamide-beta-riboside <=> Nicotinamide D-ribonucleotide. Nicotinamide D-ribonucleotide + H2O <=> Nicotinamide-beta-riboside + Orthophosphate (R02323, EC 3.1.3.5). Catalysed by 5'/3'-nucleotidase: surE2.
  Nicotinamide D-ribonucleotide <=> NAD+. ATP + Nicotinamide D-ribonucleotide <=> Diphosphate + NAD+ (R00137, EC 2.7.7.1). Catalysed by nicotinamide-nucleotide adenylyltransferase: nadM.
  Nicotinamide D-ribonucleotide <=> Nicotinate D-ribonucleotide. Nicotinamide D-ribonucleotide + H2O <=> Nicotinate D-ribonucleotide + Ammonia (R02322, EC 3.5.1.42). Catalysed by nicotinamide-nucleotide amidase: cinA (HTSR_1401).
  Deoxycytidine <=> Deoxyuridine. Deoxycytidine + H2O <=> Deoxyuridine + Ammonia (R02485, EC 3.5.4.5). Catalysed by cytidine deaminase: HTSR_0786.
  Deoxyuridine <=> dUMP. ATP + Deoxyuridine <=> ADP + dUMP (R02099, EC 2.7.1.21). Catalysed by thymidine kinase: HTSR_0678.
  Deoxyuridine <=> dUMP. dUMP + H2O <=> Deoxyuridine + Orthophosphate (R02102, EC 3.1.3.5). Catalysed by 5'/3'-nucleotidase: surE2.
  Deoxyuridine <=> Uracil. Deoxyuridine + Orthophosphate <=> Uracil + 2-Deoxy-D-ribose 1-phosphate (R02484, EC 2.4.2.3). Catalysed by uridine phosphorylase: udp.
  (R)-S-Lactoylglutathione <=> Methylglyoxal. (R)-S-Lactoylglutathione <=> Glutathione + Methylglyoxal (R02530, EC 4.4.1.5). Catalysed by lactoylglutathione lyase: HTSR_0823.
  beta-D-Fructose 6-phosphate <=> alpha-D-Glucose 6-phosphate. alpha-D-Glucose 6-phosphate <=> beta-D-Fructose 6-phosphate (R02740, EC 5.3.1.9). Catalysed by glucose-6-phosphate isomerase: HTSR_0138.
  2-Deoxy-D-ribose 1-phosphate <=> 2-Deoxy-D-ribose 5-phosphate (R02749, EC 5.4.2.7). Catalysed by phosphopentomutase: pmm.
  2-Deoxy-D-ribose 5-phosphate <=> D-Glyceraldehyde 3-phosphate. 2-Deoxy-D-ribose 5-phosphate <=> D-Glyceraldehyde 3-phosphate + Acetaldehyde (R01066, EC 4.1.2.4). Catalysed by deoxyribose-phosphate aldolase: deoC (HTSR_1862).
  3-Oxoacyl-[acyl-carrier protein] <=> (3R)-3-Hydroxyacyl-[acyl-carrier protein]. (3R)-3-Hydroxyacyl-[acyl-carrier protein] + NADP+ <=> 3-Oxoacyl-[acyl-carrier protein] + NADPH + H+ (R02767, EC 1.1.1.100). Catalysed by 3-oxoacyl-[acyl-carrier protein] reductase: fabG.
  XTP <=> Xanthosine 5'-phosphate. XTP + H2O <=> Xanthosine 5'-phosphate + Diphosphate (R02720, EC 3.6.1.66). Catalysed by XTP/dITP diphosphohydrolase: HTSR_1922.
  4-Trimethylammoniobutanal <=> 4-Trimethylammoniobutanoate. 4-Trimethylammoniobutanal + NAD+ + H2O <=> 4-Trimethylammoniobutanoate + NADH + H+ (R03283, EC 1.2.1.3). Catalysed by aldehyde dehydrogenase (NAD+): HTSR_0222.
  3'-AMP <=> Adenosine. 3'-AMP + H2O <=> Adenosine + Orthophosphate (R01562, EC 3.1.3.6). Catalysed by 5'/3'-nucleotidase: surE2.
  3'-UMP <=> Uridine. 3'-UMP + H2O <=> Uridine + Orthophosphate (R01877, EC 3.1.3.6). Catalysed by 5'/3'-nucleotidase: surE2.
  Carbamate <=> Carbamoyl phosphate. ATP + Carbamate <=> ADP + Carbamoyl phosphate (R01395, EC 6.3.5.5). Catalysed by carbamoyl-phosphate synthase large subunit: carB; carbamoyl-phosphate synthase small subunit: HTSR_0294.
  L-Selenocysteine <=> L-Alanine + Hydrogen selenide. L-Selenocysteine + Reduced acceptor <=> Hydrogen selenide + L-Alanine + Acceptor (R03599, EC 4.4.1.16). Catalysed by cysteine desulfurase / selenocysteine lyase: HTSR_1091, sufS (HTSR_2026).
  Glutaminyl-tRNA <=> L-Glutamyl-tRNA(Gln). Glutaminyl-tRNA + L-Glutamate + Orthophosphate + ADP <=> L-Glutamyl-tRNA(Gln) + L-Glutamine + ATP + H2O (R03905, EC 6.3.5.7). Catalysed by aspartyl-tRNA(Asn)/glutamyl-tRNA(Gln) amidotransferase subunit A: gatA (HTSR_1297); aspartyl-tRNA(Asn)/glutamyl-tRNA(Gln) amidotransferase subunit B: gatB (HTSR_1416); aspartyl-tRNA(Asn)/glutamyl-tRNA(Gln) amidotransferase subunit C: gatC (HTSR_1298); glutamyl-tRNA(Gln) amidotransferase subunit E: gatE (HTSR_1076); glutamyl-tRNA(Gln) amidotransferase subunit D: gatD (HTSR_1869).
  3'-CMP <=> Cytidine. 3'-CMP + H2O <=> Cytidine + Orthophosphate (R02370, EC 3.1.3.6). Catalysed by 5'/3'-nucleotidase: surE2.
  5-Hydroxyindoleacetaldehyde <=> 5-Hydroxyindoleacetate. 5-Hydroxyindoleacetaldehyde + NAD+ + H2O <=> 5-Hydroxyindoleacetate + H+ + NADH (R04903, EC 1.2.1.3). Catalysed by aldehyde dehydrogenase (NAD+): HTSR_0222.
  Selenohomocysteine <=> L-Selenomethionine. Selenohomocysteine + 5-Methyltetrahydropteroyltri-L-glutamate <=> L-Selenomethionine + Tetrahydropteroyltri-L-glutamate (R09365, EC 2.1.1.13, 2.1.1.14). Catalysed by 5-methyltetrahydrofolate--homocysteine methyltransferase: metH; 5-methyltetrahydropteroyltriglutamate--homocysteine methyltransferase: HTSR_1803.
  L-Selenomethionine <=> Selenomethionyl-tRNA(Met). ATP + L-Selenomethionine + tRNA(Met) <=> AMP + Diphosphate + Selenomethionyl-tRNA(Met) (R04773, EC 6.1.1.10). Catalysed by methionyl-tRNA synthetase: metG (HTSR_1428).
  Guanosine 3'-phosphate <=> Guanosine. Guanosine 3'-phosphate + H2O <=> Guanosine + Orthophosphate (R02148, EC 3.1.3.6). Catalysed by 5'/3'-nucleotidase: surE2.
  trans-3-Chloroacrylic acid <=> trans-3-Chloroallyl aldehyde. trans-3-Chloroallyl aldehyde + H2O <=> trans-3-Chloroacrylic acid + 2 H+ (R05237, EC 1.2.1.3). Catalysed by aldehyde dehydrogenase (NAD+): HTSR_0222.
  cis-3-Chloroacrylic acid <=> cis-3-Chloroallyl aldehyde. cis-3-Chloroallyl aldehyde + H2O <=> cis-3-Chloroacrylic acid + 2 H+ (R05238, EC 1.2.1.3). Catalysed by aldehyde dehydrogenase (NAD+): HTSR_0222.
  Chloroacetic acid <=> Chloroacetaldehyde. Chloroacetaldehyde + NAD+ + H2O <=> Chloroacetic acid + NADH + H+ (R05286, EC 1.2.1.3). Catalysed by aldehyde dehydrogenase (NAD+): HTSR_0222.
  4-Chlorocatechol <=> 5-Chloro-2-hydroxymuconic semialdehyde. 4-Chlorocatechol + Oxygen <=> 5-Chloro-2-hydroxymuconic semialdehyde (R05406, EC 1.13.11.2). Catalysed by catechol 2,3-dioxygenase: HTSR_0290.
  Cobalt-precorrin 3 <=> Cobalt-precorrin 4. Cobalt-precorrin 3 + S-Adenosyl-L-methionine <=> Cobalt-precorrin 4 + S-Adenosyl-L-homocysteine (R05809, EC 2.1.1.131). Catalysed by precorrin-3B C17-methyltransferase / cobalt-factor III methyltransferase: cbiH, cbiH2.
  L-Allothreonine <=> Glycine. L-Allothreonine <=> Glycine + Acetaldehyde (R06171, EC 4.1.2.48). Catalysed by threonine aldolase: HTSR_2049.
  (R)-Lipoate <=> Lipoyl-AMP. ATP + (R)-Lipoate <=> Diphosphate + Lipoyl-AMP (R07770, EC 6.3.1.20). Catalysed by lipoate---protein ligase: HTSR_0010, lplA.
  (S)-2-Aminobutanoate <=> 2-Oxobutanoate. (S)-2-Aminobutanoate + 2-Oxoglutarate <=> 2-Oxobutanoate + L-Glutamate (R10991, EC 2.6.1.42). Catalysed by branched-chain amino acid aminotransferase: HTSR_0277, pabC.
  (R)-Lipoate <=> Enzyme N6-(lipoyl)lysine. ATP + (R)-Lipoate + [Lipoyl-carrier protein]-L-lysine <=> Protein N6-(lipoyl)lysine + AMP + Diphosphate (R11143, EC 6.3.1.20). Catalysed by lipoate---protein ligase: HTSR_0010, lplA.
  (R)-Lipoate <=> Lipoylprotein. ATP + (R)-Lipoate + Glycine cleavage system H <=> Lipoylprotein + AMP + Diphosphate (R12433, EC 6.3.1.20). Catalysed by lipoate---protein ligase: HTSR_0010, lplA.
  Dihydrolipoate <=> Dihydrolipoyl-AMP. ATP + Dihydrolipoate <=> Dihydrolipoyl-AMP + Diphosphate (R12434). Catalysed by lipoate---protein ligase: HTSR_0010, lplA.

Other genes on the map
  HTSR_1811: hypothetical protein [K02107]
  atpA (HTSR_1805): A-type ATP synthase subunit A [K02117; EC 7.1.2.2, 7.2.2.1]
  atpB (HTSR_1804): A-type ATP synthase subunit B [K02118]
  atpC (HTSR_1807): A-type ATP synthase subunit C [K02119]
  atpD (HTSR_1802): A-type ATP synthase subunit D [K02120]
  atpE (HTSR_1808): A-type ATP synthase subunit E [K02121]
  atpF (HTSR_1806): A-type ATP synthase subunit F [K02122]
  atpI (HTSR_1810): A-type ATP synthase subunit I [K02123]
  atpK (HTSR_1809): A-type ATP synthase subunit K [K02124]
  HTSR_1044: NADH dehydrogenase [K03885; EC 1.6.5.9]
  HTSR_0719: DoxX family protein [K16937; EC 1.8.5.2]

Modules complete in this genome
  Valine/isoleucine biosynthesis, pyruvate => valine / 2-oxobutanoate => isoleucine (M00019)
  Cysteine biosynthesis, serine => cysteine (M00021)
  Tryptophan biosynthesis, chorismate => tryptophan (M00023)
  C10-C20 isoprenoid biosynthesis, bacteria (M00364)
  C10-C20 isoprenoid biosynthesis, archaea (M00365)
  De novo purine biosynthesis, PRPP + glutamine => IMP (M00048)
  Adenine ribonucleotide biosynthesis, IMP => ADP,ATP (M00049)
  De novo pyrimidine biosynthesis, glutamine (+ PRPP) => UMP (M00051)
  Pyrimidine ribonucleotide biosynthesis, UMP => UDP/UTP,CDP/CTP (M00052)
  C1-unit interconversion, prokaryotes (M00140)
  Succinate dehydrogenase, prokaryotes (M00149)
  Citrate cycle, first carbon oxidation, oxaloacetate => 2-oxoglutarate (M00010)
  Glycolysis, core module involving three-carbon compounds (M00002)
  PRPP biosynthesis, ribose-5P => PRPP (M00005)
  Proline biosynthesis, glutamate => proline (M00015)
  Threonine biosynthesis, aspartate => homoserine => threonine (M00018)
  F420 biosynthesis, archaea (M00378)
  Ornithine biosynthesis, mediated by LysW, glutamate => ornithine (M00763)
  Isoleucine biosynthesis, pyruvate => 2-oxobutanoate (M00535)
  Glycine cleavage system (M00621)
  Isoleucine biosynthesis, threonine => 2-oxobutanoate => isoleucine (M00570)
  V/A-type ATPase, prokaryotes (M00159)
  Leucine biosynthesis, 2-oxoisovalerate => 2-oxoisocaproate (M00432)
  C5 isoprenoid biosynthesis, mevalonate pathway, archaea (M00849)
  Arginine biosynthesis, ornithine => arginine (M00844)
  Molybdenum cofactor biosynthesis, GTP => molybdenum cofactor (M00880)
  Coenzyme A biosynthesis, archaea, 2-oxoisovalerate => 4-phosphopantoate => CoA (M00914)
  Pentose bisphosphate pathway (nucleoside degradation), archaea, nucleoside/NMP => 3-PGA/glycerone phosphate (M00968)
  Bacterioruberin biosynthesis, archaea, lycopene => bacterioruberin (M01041)
